tetrapyrrole biosynthesis II (from glycine) in an organism or community that the file does not name
Subsystem of output_orthofinder_from_CFT073 (PaulineGHG/aucomana), a genome-scale metabolic model of an organism or community that the file does not name. It holds 3 reactions and 3 genes.

- 2 5-aminolevulinate => 2 H2O + H+ + porphobilinogen in the cytosol. Delta-aminolevulinic acid dehydratase, encoded by UTI89_C0388.
- 4 porphobilinogen + H2O => preuroporphyrinogen + 4 ammonium in the cytosol. Porphobilinogen deaminase, encoded by UTI89_C4364.
- preuroporphyrinogen => H2O + uroporphyrinogen-III in the cytosol. Uroporphyrinogen-III synthase, encoded by UTI89_C4363.

Genes: UTI89_C4364, UTI89_C0388, UTI89_C4363